Fatty acid elongation in Ligilactobacillus salivarius
Subsystem of Lactobacillus salivarius strain AH4331 (Tjmoutinho/Lactobacillus), a genome-scale metabolic model of Ligilactobacillus salivarius. It holds 7 reactions and 1 gene.
The model file names no subsystems; reactions are grouped by the subsystem or pathway that their identifiers have in BiGG, VMH, KEGG or MetaCyc, so a group may be only a fragment of its pathway.

1. (S)-3-Hydroxyhexadecanoyl-CoA:NAD+ oxidoreductase, EC 1.1.1.211, 1.1.1.35
   NAD + (S)-3-Hydroxyhexadecanoyl-CoA <=> NADH + H+ + 3-Oxopalmitoyl-CoA  (cytosol)
   Genes: 1624__SBML_DOTCSBML_DOT__peg_._83 or 1624__SBML_DOTCSBML_DOT__peg_._83

2. (S)-3-Hydroxytetradecanoyl-CoA:NAD+ oxidoreductase, EC 1.1.1.211, 1.1.1.35
   NAD + (S)-3-Hydroxytetradecanoyl-CoA <=> NADH + H+ + 3-Oxotetradecanoyl-CoA  (cytosol)
   Genes: 1624__SBML_DOTCSBML_DOT__peg_._83 or 1624__SBML_DOTCSBML_DOT__peg_._83

3. (S)-Hydroxydecanoyl-CoA:NAD+ oxidoreductase, EC 1.1.1.211, 1.1.1.35
   NAD + (S)-Hydroxydecanoyl-CoA <=> NADH + H+ + 3-Oxodecanoyl-CoA  (cytosol)
   Genes: 1624__SBML_DOTCSBML_DOT__peg_._83 or 1624__SBML_DOTCSBML_DOT__peg_._83

4. (3S)-3-Hydroxyacyl-CoA:NAD+ oxidoreductase, EC 1.1.1.-, 1.1.1.211, 1.1.1.35
   NAD + (S)-3-Hydroxyacyl-CoA <=> NADH + H+ + 3-Oxoacyl-CoA  (cytosol)
   Genes: 1624__SBML_DOTCSBML_DOT__peg_._83

5. (S)-Hydroxyhexanoyl-CoA:NAD+ oxidoreductase, EC 1.1.1.211, 1.1.1.35
   NAD + (S)-Hydroxyhexanoyl-CoA <=> NADH + H+ + 3-Oxohexanoyl-CoA  (cytosol)
   Genes: 1624__SBML_DOTCSBML_DOT__peg_._83 or 1624__SBML_DOTCSBML_DOT__peg_._83

6. (S)-3-Hydroxydodecanoyl-CoA:NAD+ oxidoreductase, EC 1.1.1.211, 1.1.1.35
   NAD + (S)-3-Hydroxydodecanoyl-CoA <=> NADH + H+ + 3-Oxododecanoyl-CoA  (cytosol)
   Genes: 1624__SBML_DOTCSBML_DOT__peg_._83 or 1624__SBML_DOTCSBML_DOT__peg_._83

7. (S)-Hydroxyoctanoyl-CoA:NAD+ oxidoreductase, EC 1.1.1.211, 1.1.1.35
   NAD + (S)-Hydroxyoctanoyl-CoA <=> NADH + H+ + 3-Oxooctanoyl-CoA  (cytosol)
   Genes: 1624__SBML_DOTCSBML_DOT__peg_._83 or 1624__SBML_DOTCSBML_DOT__peg_._83